One subsystem of EMBL GEMs Butyricimonas synergistica DSM 23225, a genome-scale metabolic model of Butyricimonas synergistica DSM 23225: 3 reactions and 4 genes.
The model file names no subsystems; reactions are grouped by the subsystem or pathway that their identifiers have in BiGG, VMH, KEGG or MetaCyc, so a group may be only a fragment of its pathway.

- Dihydroxyacetone phosphate -> Methylglyoxal + Phosphate in the cytosol. Methylglyoxal synthase (EC 4.2.3.3), encoded by WP_018337518.1 or WP_018338698.1 (can also be spontaneous).
- Reduced glutathione + Methylglyoxal -> (R)-S-Lactoylglutathione in the cytosol. Lactoylglutathione lyase (EC 4.4.1.5), encoded by WP_018337234.1.
- H2O + (R)-S-Lactoylglutathione -> Reduced glutathione + H+ + D-Lactate in the cytosol. Hydroxyacylglutathione hydrolase (EC 3.1.2.6), encoded by WP_018338479.1.

Genes: WP_018338479.1, WP_018337234.1, WP_018337518.1, WP_018338698.1

Subsystem: Methylglyoxal Metabolism